One subsystem of Pre-synaptic neuron GSMM (SchroederLabWSU/ecMMU1868-TPS), a genome-scale metabolic model of Mus musculus: 1583 reactions and 54 genes (part 3 of 10).

- Tetradecenoylcarnitine(9) [cytoplasm] + L-Carnitine [mitochondrion] + 7.81775 prot_Q8VCA0 [cytoplasm] -> Tetradecenoylcarnitine(9) [mitochondrion] + L-Carnitine [cytoplasm]. HMR 2621 (reversible), encoded by Slc22a19.
- Tetradecenoylcarnitine(9) [mitochondrion] + L-Carnitine [cytoplasm] + 7.81775 prot_Q8VCA0 [cytoplasm] -> Tetradecenoylcarnitine(9) [cytoplasm] + L-Carnitine [mitochondrion]. HMR 2621, encoded by Slc22a19.
- Tetradecenoylcarnitine(9) [cytoplasm] + L-Carnitine [mitochondrion] + 4.52644 prot_Q9Z306 [cytoplasm] -> Tetradecenoylcarnitine(9) [mitochondrion] + L-Carnitine [cytoplasm]. HMR 2621 (reversible), encoded by Slc22a4.
- Tetradecenoylcarnitine(9) [mitochondrion] + L-Carnitine [cytoplasm] + 4.52644 prot_Q9Z306 [cytoplasm] -> Tetradecenoylcarnitine(9) [cytoplasm] + L-Carnitine [mitochondrion]. HMR 2621, encoded by Slc22a4.
- Tetradecenoylcarnitine(9) [cytoplasm] + L-Carnitine [mitochondrion] + 3.09369 prot_Q810T7 [cytoplasm] -> Tetradecenoylcarnitine(9) [mitochondrion] + L-Carnitine [cytoplasm]. HMR 2621 (reversible), encoded by Slc22a30.
- Tetradecenoylcarnitine(9) [mitochondrion] + L-Carnitine [cytoplasm] + 3.09369 prot_Q810T7 [cytoplasm] -> Tetradecenoylcarnitine(9) [cytoplasm] + L-Carnitine [mitochondrion]. HMR 2621, encoded by Slc22a30.
- Tetradecenoylcarnitine(9) [cytoplasm] + L-Carnitine [mitochondrion] + 13.5719 prot_Q8VDE6 [cytoplasm] -> Tetradecenoylcarnitine(9) [mitochondrion] + L-Carnitine [cytoplasm]. HMR 2621 (reversible), encoded by Slc22a26.
- Tetradecenoylcarnitine(9) [mitochondrion] + L-Carnitine [cytoplasm] + 13.5719 prot_Q8VDE6 [cytoplasm] -> Tetradecenoylcarnitine(9) [cytoplasm] + L-Carnitine [mitochondrion]. HMR 2621, encoded by Slc22a26.
- Tetradecenoylcarnitine(9) [cytoplasm] + L-Carnitine [mitochondrion] + 1.24268 prot_Q8BWE8 [cytoplasm] -> Tetradecenoylcarnitine(9) [mitochondrion] + L-Carnitine [cytoplasm]. HMR 2621 (reversible), encoded by Slc22a28.
- Tetradecenoylcarnitine(9) [mitochondrion] + L-Carnitine [cytoplasm] + 1.24268 prot_Q8BWE8 [cytoplasm] -> Tetradecenoylcarnitine(9) [cytoplasm] + L-Carnitine [mitochondrion]. HMR 2621, encoded by Slc22a28.
- Tetradecenoylcarnitine(9) [cytoplasm] + L-Carnitine [mitochondrion] + 3.94468 prot_Q76M72 [cytoplasm] -> Tetradecenoylcarnitine(9) [mitochondrion] + L-Carnitine [cytoplasm]. HMR 2621 (reversible), encoded by Slc22a27.
- Tetradecenoylcarnitine(9) [mitochondrion] + L-Carnitine [cytoplasm] + 3.94468 prot_Q76M72 [cytoplasm] -> Tetradecenoylcarnitine(9) [cytoplasm] + L-Carnitine [mitochondrion]. HMR 2621, encoded by Slc22a27.
- Tetradecenoylcarnitine(9) [cytoplasm] + L-Carnitine [mitochondrion] + 1.49338 prot_A0JNU1 [cytoplasm] -> Tetradecenoylcarnitine(9) [mitochondrion] + L-Carnitine [cytoplasm]. HMR 2621 (reversible), encoded by Slc22a29.
- Tetradecenoylcarnitine(9) [mitochondrion] + L-Carnitine [cytoplasm] + 1.49338 prot_A0JNU1 [cytoplasm] -> Tetradecenoylcarnitine(9) [cytoplasm] + L-Carnitine [mitochondrion]. HMR 2621, encoded by Slc22a29.
- Tetradecenoylcarnitine(9) [cytoplasm] + L-Carnitine [mitochondrion] + 25.5549 prot_A0A3B2WB35 [cytoplasm] -> Tetradecenoylcarnitine(9) [mitochondrion] + L-Carnitine [cytoplasm]. HMR 2621 (reversible), encoded by Slc22a1.
- Tetradecenoylcarnitine(9) [mitochondrion] + L-Carnitine [cytoplasm] + 25.5549 prot_A0A3B2WB35 [cytoplasm] -> Tetradecenoylcarnitine(9) [cytoplasm] + L-Carnitine [mitochondrion]. HMR 2621, encoded by Slc22a1.
- Tetradecenoylcarnitine(9) [cytoplasm] + L-Carnitine [mitochondrion] + 5.36892 prot_Q7TPW6 [cytoplasm] -> Tetradecenoylcarnitine(9) [mitochondrion] + L-Carnitine [cytoplasm]. HMR 2621 (reversible), encoded by Slc25a20.
- Tetradecenoylcarnitine(9) [mitochondrion] + L-Carnitine [cytoplasm] + 5.36892 prot_Q7TPW6 [cytoplasm] -> Tetradecenoylcarnitine(9) [cytoplasm] + L-Carnitine [mitochondrion]. HMR 2621, encoded by Slc25a20.
- Tetradecenoylcarnitine(9) [cytoplasm] + L-Carnitine [mitochondrion] + 0.415778 prot_Q8BL03 [cytoplasm] -> Tetradecenoylcarnitine(9) [mitochondrion] + L-Carnitine [cytoplasm]. HMR 2621 (reversible), encoded by Slc25a29.
- Tetradecenoylcarnitine(9) [mitochondrion] + L-Carnitine [cytoplasm] + 0.415778 prot_Q8BL03 [cytoplasm] -> Tetradecenoylcarnitine(9) [cytoplasm] + L-Carnitine [mitochondrion]. HMR 2621, encoded by Slc25a29.
- 5Z-Tetradecenoyl Coenzyme A [mitochondrion] + L-Carnitine [mitochondrion] + 0.195369 prot_H7BX88 [cytoplasm] -> Tetradecenoylcarnitine(9) [mitochondrion] + Coenzyme A [mitochondrion]. Carnitine O-Acetyltransferase, encoded by Crat.
- Tetradecenoylcarnitine(9) [mitochondrion] + Coenzyme A [mitochondrion] + 0.195369 prot_H7BX88 [cytoplasm] -> 5Z-Tetradecenoyl Coenzyme A [mitochondrion] + L-Carnitine [mitochondrion]. Carnitine O-Acetyltransferase (reversible), encoded by Crat.
- 5Z-Tetradecenoyl Coenzyme A [mitochondrion] + L-Carnitine [mitochondrion] + 0.0132414 prot_A2A8E7 [cytoplasm] -> Tetradecenoylcarnitine(9) [mitochondrion] + Coenzyme A [mitochondrion]. Carnitine O-Acetyltransferase, encoded by Cpt2.
- Tetradecenoylcarnitine(9) [mitochondrion] + Coenzyme A [mitochondrion] + 0.0132414 prot_A2A8E7 [cytoplasm] -> 5Z-Tetradecenoyl Coenzyme A [mitochondrion] + L-Carnitine [mitochondrion]. Carnitine O-Acetyltransferase (reversible), encoded by Cpt2.
- L-Carnitine [mitochondrion] + 7.73088 prot_Q8VCA0 [cytoplasm] + Pentadecanoylcarnitine [cytoplasm] -> L-Carnitine [cytoplasm] + Pentadecanoylcarnitine [mitochondrion]. HMR 2624 (reversible), encoded by Slc22a19.
- L-Carnitine [cytoplasm] + 7.73088 prot_Q8VCA0 [cytoplasm] + Pentadecanoylcarnitine [mitochondrion] -> L-Carnitine [mitochondrion] + Pentadecanoylcarnitine [cytoplasm]. HMR 2624, encoded by Slc22a19.
- L-Carnitine [mitochondrion] + 4.52644 prot_Q9Z306 [cytoplasm] + Pentadecanoylcarnitine [cytoplasm] -> L-Carnitine [cytoplasm] + Pentadecanoylcarnitine [mitochondrion]. HMR 2624 (reversible), encoded by Slc22a4.
- L-Carnitine [cytoplasm] + 4.52644 prot_Q9Z306 [cytoplasm] + Pentadecanoylcarnitine [mitochondrion] -> L-Carnitine [mitochondrion] + Pentadecanoylcarnitine [cytoplasm]. HMR 2624, encoded by Slc22a4.
- L-Carnitine [mitochondrion] + 2.72926 prot_Q810T7 [cytoplasm] + Pentadecanoylcarnitine [cytoplasm] -> L-Carnitine [cytoplasm] + Pentadecanoylcarnitine [mitochondrion]. HMR 2624 (reversible), encoded by Slc22a30.
- L-Carnitine [cytoplasm] + 2.72926 prot_Q810T7 [cytoplasm] + Pentadecanoylcarnitine [mitochondrion] -> L-Carnitine [mitochondrion] + Pentadecanoylcarnitine [cytoplasm]. HMR 2624, encoded by Slc22a30.
- L-Carnitine [mitochondrion] + 11.1737 prot_Q8VDE6 [cytoplasm] + Pentadecanoylcarnitine [cytoplasm] -> L-Carnitine [cytoplasm] + Pentadecanoylcarnitine [mitochondrion]. HMR 2624 (reversible), encoded by Slc22a26.
- L-Carnitine [cytoplasm] + 11.1737 prot_Q8VDE6 [cytoplasm] + Pentadecanoylcarnitine [mitochondrion] -> L-Carnitine [mitochondrion] + Pentadecanoylcarnitine [cytoplasm]. HMR 2624, encoded by Slc22a26.
- L-Carnitine [mitochondrion] + 1.24268 prot_Q8BWE8 [cytoplasm] + Pentadecanoylcarnitine [cytoplasm] -> L-Carnitine [cytoplasm] + Pentadecanoylcarnitine [mitochondrion]. HMR 2624 (reversible), encoded by Slc22a28.
- L-Carnitine [cytoplasm] + 1.24268 prot_Q8BWE8 [cytoplasm] + Pentadecanoylcarnitine [mitochondrion] -> L-Carnitine [mitochondrion] + Pentadecanoylcarnitine [cytoplasm]. HMR 2624, encoded by Slc22a28.
- L-Carnitine [mitochondrion] + 3.46978 prot_Q76M72 [cytoplasm] + Pentadecanoylcarnitine [cytoplasm] -> L-Carnitine [cytoplasm] + Pentadecanoylcarnitine [mitochondrion]. HMR 2624 (reversible), encoded by Slc22a27.
- L-Carnitine [cytoplasm] + 3.46978 prot_Q76M72 [cytoplasm] + Pentadecanoylcarnitine [mitochondrion] -> L-Carnitine [mitochondrion] + Pentadecanoylcarnitine [cytoplasm]. HMR 2624, encoded by Slc22a27.
- L-Carnitine [mitochondrion] + 1.49338 prot_A0JNU1 [cytoplasm] + Pentadecanoylcarnitine [cytoplasm] -> L-Carnitine [cytoplasm] + Pentadecanoylcarnitine [mitochondrion]. HMR 2624 (reversible), encoded by Slc22a29.
- L-Carnitine [cytoplasm] + 1.49338 prot_A0JNU1 [cytoplasm] + Pentadecanoylcarnitine [mitochondrion] -> L-Carnitine [mitochondrion] + Pentadecanoylcarnitine [cytoplasm]. HMR 2624, encoded by Slc22a29.
- L-Carnitine [mitochondrion] + 17.0535 prot_A0A3B2WB35 [cytoplasm] + Pentadecanoylcarnitine [cytoplasm] -> L-Carnitine [cytoplasm] + Pentadecanoylcarnitine [mitochondrion]. HMR 2624 (reversible), encoded by Slc22a1.
- L-Carnitine [cytoplasm] + 17.0535 prot_A0A3B2WB35 [cytoplasm] + Pentadecanoylcarnitine [mitochondrion] -> L-Carnitine [mitochondrion] + Pentadecanoylcarnitine [cytoplasm]. HMR 2624, encoded by Slc22a1.
- L-Carnitine [mitochondrion] + 4.49214 prot_Q7TPW6 [cytoplasm] + Pentadecanoylcarnitine [cytoplasm] -> L-Carnitine [cytoplasm] + Pentadecanoylcarnitine [mitochondrion]. HMR 2624 (reversible), encoded by Slc25a20.
- L-Carnitine [cytoplasm] + 4.49214 prot_Q7TPW6 [cytoplasm] + Pentadecanoylcarnitine [mitochondrion] -> L-Carnitine [mitochondrion] + Pentadecanoylcarnitine [cytoplasm]. HMR 2624, encoded by Slc25a20.
- L-Carnitine [mitochondrion] + 0.415778 prot_Q8BL03 [cytoplasm] + Pentadecanoylcarnitine [cytoplasm] -> L-Carnitine [cytoplasm] + Pentadecanoylcarnitine [mitochondrion]. HMR 2624 (reversible), encoded by Slc25a29.
- L-Carnitine [cytoplasm] + 0.415778 prot_Q8BL03 [cytoplasm] + Pentadecanoylcarnitine [mitochondrion] -> L-Carnitine [mitochondrion] + Pentadecanoylcarnitine [cytoplasm]. HMR 2624, encoded by Slc25a29.
- L-Carnitine [mitochondrion] + Trans-Hexadec-2-Enoyl Carnitine [cytoplasm] + 7.81775 prot_Q8VCA0 [cytoplasm] -> L-Carnitine [cytoplasm] + Trans-Hexadec-2-Enoyl Carnitine [mitochondrion]. HMR 2634 (reversible), encoded by Slc22a19.
- L-Carnitine [cytoplasm] + Trans-Hexadec-2-Enoyl Carnitine [mitochondrion] + 7.81775 prot_Q8VCA0 [cytoplasm] -> L-Carnitine [mitochondrion] + Trans-Hexadec-2-Enoyl Carnitine [cytoplasm]. HMR 2634, encoded by Slc22a19.
- L-Carnitine [mitochondrion] + Trans-Hexadec-2-Enoyl Carnitine [cytoplasm] + 4.52644 prot_Q9Z306 [cytoplasm] -> L-Carnitine [cytoplasm] + Trans-Hexadec-2-Enoyl Carnitine [mitochondrion]. HMR 2634 (reversible), encoded by Slc22a4.
- L-Carnitine [cytoplasm] + Trans-Hexadec-2-Enoyl Carnitine [mitochondrion] + 4.52644 prot_Q9Z306 [cytoplasm] -> L-Carnitine [mitochondrion] + Trans-Hexadec-2-Enoyl Carnitine [cytoplasm]. HMR 2634, encoded by Slc22a4.
- L-Carnitine [mitochondrion] + Trans-Hexadec-2-Enoyl Carnitine [cytoplasm] + 3.05202 prot_Q810T7 [cytoplasm] -> L-Carnitine [cytoplasm] + Trans-Hexadec-2-Enoyl Carnitine [mitochondrion]. HMR 2634 (reversible), encoded by Slc22a30.
- L-Carnitine [cytoplasm] + Trans-Hexadec-2-Enoyl Carnitine [mitochondrion] + 3.05202 prot_Q810T7 [cytoplasm] -> L-Carnitine [mitochondrion] + Trans-Hexadec-2-Enoyl Carnitine [cytoplasm]. HMR 2634, encoded by Slc22a30.
- L-Carnitine [mitochondrion] + Trans-Hexadec-2-Enoyl Carnitine [cytoplasm] + 10.3538 prot_Q8VDE6 [cytoplasm] -> L-Carnitine [cytoplasm] + Trans-Hexadec-2-Enoyl Carnitine [mitochondrion]. HMR 2634 (reversible), encoded by Slc22a26.
- L-Carnitine [cytoplasm] + Trans-Hexadec-2-Enoyl Carnitine [mitochondrion] + 10.3538 prot_Q8VDE6 [cytoplasm] -> L-Carnitine [mitochondrion] + Trans-Hexadec-2-Enoyl Carnitine [cytoplasm]. HMR 2634, encoded by Slc22a26.
- L-Carnitine [mitochondrion] + Trans-Hexadec-2-Enoyl Carnitine [cytoplasm] + 1.24268 prot_Q8BWE8 [cytoplasm] -> L-Carnitine [cytoplasm] + Trans-Hexadec-2-Enoyl Carnitine [mitochondrion]. HMR 2634 (reversible), encoded by Slc22a28.
- L-Carnitine [cytoplasm] + Trans-Hexadec-2-Enoyl Carnitine [mitochondrion] + 1.24268 prot_Q8BWE8 [cytoplasm] -> L-Carnitine [mitochondrion] + Trans-Hexadec-2-Enoyl Carnitine [cytoplasm]. HMR 2634, encoded by Slc22a28.
- L-Carnitine [mitochondrion] + Trans-Hexadec-2-Enoyl Carnitine [cytoplasm] + 3.88003 prot_Q76M72 [cytoplasm] -> L-Carnitine [cytoplasm] + Trans-Hexadec-2-Enoyl Carnitine [mitochondrion]. HMR 2634 (reversible), encoded by Slc22a27.
- L-Carnitine [cytoplasm] + Trans-Hexadec-2-Enoyl Carnitine [mitochondrion] + 3.88003 prot_Q76M72 [cytoplasm] -> L-Carnitine [mitochondrion] + Trans-Hexadec-2-Enoyl Carnitine [cytoplasm]. HMR 2634, encoded by Slc22a27.
- L-Carnitine [mitochondrion] + Trans-Hexadec-2-Enoyl Carnitine [cytoplasm] + 1.49338 prot_A0JNU1 [cytoplasm] -> L-Carnitine [cytoplasm] + Trans-Hexadec-2-Enoyl Carnitine [mitochondrion]. HMR 2634 (reversible), encoded by Slc22a29.
- L-Carnitine [cytoplasm] + Trans-Hexadec-2-Enoyl Carnitine [mitochondrion] + 1.49338 prot_A0JNU1 [cytoplasm] -> L-Carnitine [mitochondrion] + Trans-Hexadec-2-Enoyl Carnitine [cytoplasm]. HMR 2634, encoded by Slc22a29.
- L-Carnitine [mitochondrion] + Trans-Hexadec-2-Enoyl Carnitine [cytoplasm] + 18.052 prot_A0A3B2WB35 [cytoplasm] -> L-Carnitine [cytoplasm] + Trans-Hexadec-2-Enoyl Carnitine [mitochondrion]. HMR 2634 (reversible), encoded by Slc22a1.
- L-Carnitine [cytoplasm] + Trans-Hexadec-2-Enoyl Carnitine [mitochondrion] + 18.052 prot_A0A3B2WB35 [cytoplasm] -> L-Carnitine [mitochondrion] + Trans-Hexadec-2-Enoyl Carnitine [cytoplasm]. HMR 2634, encoded by Slc22a1.
- L-Carnitine [mitochondrion] + Trans-Hexadec-2-Enoyl Carnitine [cytoplasm] + 4.1711 prot_Q7TPW6 [cytoplasm] -> L-Carnitine [cytoplasm] + Trans-Hexadec-2-Enoyl Carnitine [mitochondrion]. HMR 2634 (reversible), encoded by Slc25a20.
- L-Carnitine [cytoplasm] + Trans-Hexadec-2-Enoyl Carnitine [mitochondrion] + 4.1711 prot_Q7TPW6 [cytoplasm] -> L-Carnitine [mitochondrion] + Trans-Hexadec-2-Enoyl Carnitine [cytoplasm]. HMR 2634, encoded by Slc25a20.
- L-Carnitine [mitochondrion] + Trans-Hexadec-2-Enoyl Carnitine [cytoplasm] + 0.415778 prot_Q8BL03 [cytoplasm] -> L-Carnitine [cytoplasm] + Trans-Hexadec-2-Enoyl Carnitine [mitochondrion]. HMR 2634 (reversible), encoded by Slc25a29.
- L-Carnitine [cytoplasm] + Trans-Hexadec-2-Enoyl Carnitine [mitochondrion] + 0.415778 prot_Q8BL03 [cytoplasm] -> L-Carnitine [mitochondrion] + Trans-Hexadec-2-Enoyl Carnitine [cytoplasm]. HMR 2634, encoded by Slc25a29.
- 7Z-Hexadecenoyl Coenzyme A [mitochondrion] + L-Carnitine [mitochondrion] + 0.195369 prot_H7BX88 [cytoplasm] -> Coenzyme A [mitochondrion] + Trans-Hexadec-2-Enoyl Carnitine [mitochondrion]. Carnitine O-Acetyltransferase, encoded by Crat.
- Coenzyme A [mitochondrion] + Trans-Hexadec-2-Enoyl Carnitine [mitochondrion] + 0.195369 prot_H7BX88 [cytoplasm] -> 7Z-Hexadecenoyl Coenzyme A [mitochondrion] + L-Carnitine [mitochondrion]. Carnitine O-Acetyltransferase (reversible), encoded by Crat.
- 7Z-Hexadecenoyl Coenzyme A [mitochondrion] + L-Carnitine [mitochondrion] + 0.0132414 prot_A2A8E7 [cytoplasm] -> Coenzyme A [mitochondrion] + Trans-Hexadec-2-Enoyl Carnitine [mitochondrion]. Carnitine O-Acetyltransferase, encoded by Cpt2.
- Coenzyme A [mitochondrion] + Trans-Hexadec-2-Enoyl Carnitine [mitochondrion] + 0.0132414 prot_A2A8E7 [cytoplasm] -> 7Z-Hexadecenoyl Coenzyme A [mitochondrion] + L-Carnitine [mitochondrion]. Carnitine O-Acetyltransferase (reversible), encoded by Cpt2.
- L-Carnitine [mitochondrion] + Heptadecanoylcarnitine [cytoplasm] + 7.81775 prot_Q8VCA0 [cytoplasm] -> L-Carnitine [cytoplasm] + Heptadecanoylcarnitine [mitochondrion]. HMR 2644 (reversible), encoded by Slc22a19.
- L-Carnitine [cytoplasm] + Heptadecanoylcarnitine [mitochondrion] + 7.81775 prot_Q8VCA0 [cytoplasm] -> L-Carnitine [mitochondrion] + Heptadecanoylcarnitine [cytoplasm]. HMR 2644, encoded by Slc22a19.
- L-Carnitine [mitochondrion] + Heptadecanoylcarnitine [cytoplasm] + 4.52644 prot_Q9Z306 [cytoplasm] -> L-Carnitine [cytoplasm] + Heptadecanoylcarnitine [mitochondrion]. HMR 2644 (reversible), encoded by Slc22a4.
- L-Carnitine [cytoplasm] + Heptadecanoylcarnitine [mitochondrion] + 4.52644 prot_Q9Z306 [cytoplasm] -> L-Carnitine [mitochondrion] + Heptadecanoylcarnitine [cytoplasm]. HMR 2644, encoded by Slc22a4.
- L-Carnitine [mitochondrion] + Heptadecanoylcarnitine [cytoplasm] + 2.72069 prot_Q810T7 [cytoplasm] -> L-Carnitine [cytoplasm] + Heptadecanoylcarnitine [mitochondrion]. HMR 2644 (reversible), encoded by Slc22a30.
- L-Carnitine [cytoplasm] + Heptadecanoylcarnitine [mitochondrion] + 2.72069 prot_Q810T7 [cytoplasm] -> L-Carnitine [mitochondrion] + Heptadecanoylcarnitine [cytoplasm]. HMR 2644, encoded by Slc22a30.
- L-Carnitine [mitochondrion] + Heptadecanoylcarnitine [cytoplasm] + 12.7285 prot_Q8VDE6 [cytoplasm] -> L-Carnitine [cytoplasm] + Heptadecanoylcarnitine [mitochondrion]. HMR 2644 (reversible), encoded by Slc22a26.
- L-Carnitine [cytoplasm] + Heptadecanoylcarnitine [mitochondrion] + 12.7285 prot_Q8VDE6 [cytoplasm] -> L-Carnitine [mitochondrion] + Heptadecanoylcarnitine [cytoplasm]. HMR 2644, encoded by Slc22a26.
- L-Carnitine [mitochondrion] + Heptadecanoylcarnitine [cytoplasm] + 1.24268 prot_Q8BWE8 [cytoplasm] -> L-Carnitine [cytoplasm] + Heptadecanoylcarnitine [mitochondrion]. HMR 2644 (reversible), encoded by Slc22a28.
- L-Carnitine [cytoplasm] + Heptadecanoylcarnitine [mitochondrion] + 1.24268 prot_Q8BWE8 [cytoplasm] -> L-Carnitine [mitochondrion] + Heptadecanoylcarnitine [cytoplasm]. HMR 2644, encoded by Slc22a28.
- L-Carnitine [mitochondrion] + Heptadecanoylcarnitine [cytoplasm] + 3.45891 prot_Q76M72 [cytoplasm] -> L-Carnitine [cytoplasm] + Heptadecanoylcarnitine [mitochondrion]. HMR 2644 (reversible), encoded by Slc22a27.
- L-Carnitine [cytoplasm] + Heptadecanoylcarnitine [mitochondrion] + 3.45891 prot_Q76M72 [cytoplasm] -> L-Carnitine [mitochondrion] + Heptadecanoylcarnitine [cytoplasm]. HMR 2644, encoded by Slc22a27.
- L-Carnitine [mitochondrion] + Heptadecanoylcarnitine [cytoplasm] + 1.49338 prot_A0JNU1 [cytoplasm] -> L-Carnitine [cytoplasm] + Heptadecanoylcarnitine [mitochondrion]. HMR 2644 (reversible), encoded by Slc22a29.
- L-Carnitine [cytoplasm] + Heptadecanoylcarnitine [mitochondrion] + 1.49338 prot_A0JNU1 [cytoplasm] -> L-Carnitine [mitochondrion] + Heptadecanoylcarnitine [cytoplasm]. HMR 2644, encoded by Slc22a29.
- L-Carnitine [mitochondrion] + Heptadecanoylcarnitine [cytoplasm] + 15.5952 prot_A0A3B2WB35 [cytoplasm] -> L-Carnitine [cytoplasm] + Heptadecanoylcarnitine [mitochondrion]. HMR 2644 (reversible), encoded by Slc22a1.
- L-Carnitine [cytoplasm] + Heptadecanoylcarnitine [mitochondrion] + 15.5952 prot_A0A3B2WB35 [cytoplasm] -> L-Carnitine [mitochondrion] + Heptadecanoylcarnitine [cytoplasm]. HMR 2644, encoded by Slc22a1.
- L-Carnitine [mitochondrion] + Heptadecanoylcarnitine [cytoplasm] + 4.78534 prot_Q7TPW6 [cytoplasm] -> L-Carnitine [cytoplasm] + Heptadecanoylcarnitine [mitochondrion]. HMR 2644 (reversible), encoded by Slc25a20.
- L-Carnitine [cytoplasm] + Heptadecanoylcarnitine [mitochondrion] + 4.78534 prot_Q7TPW6 [cytoplasm] -> L-Carnitine [mitochondrion] + Heptadecanoylcarnitine [cytoplasm]. HMR 2644, encoded by Slc25a20.
- L-Carnitine [mitochondrion] + Heptadecanoylcarnitine [cytoplasm] + 0.415778 prot_Q8BL03 [cytoplasm] -> L-Carnitine [cytoplasm] + Heptadecanoylcarnitine [mitochondrion]. HMR 2644 (reversible), encoded by Slc25a29.
- L-Carnitine [cytoplasm] + Heptadecanoylcarnitine [mitochondrion] + 0.415778 prot_Q8BL03 [cytoplasm] -> L-Carnitine [mitochondrion] + Heptadecanoylcarnitine [cytoplasm]. HMR 2644, encoded by Slc25a29.
- Heptadecenoylcarnitine(7) [cytoplasm] + L-Carnitine [mitochondrion] + 7.81775 prot_Q8VCA0 [cytoplasm] -> Heptadecenoylcarnitine(7) [mitochondrion] + L-Carnitine [cytoplasm]. HMR 2649 (reversible), encoded by Slc22a19.
- Heptadecenoylcarnitine(7) [mitochondrion] + L-Carnitine [cytoplasm] + 7.81775 prot_Q8VCA0 [cytoplasm] -> Heptadecenoylcarnitine(7) [cytoplasm] + L-Carnitine [mitochondrion]. HMR 2649, encoded by Slc22a19.
- Heptadecenoylcarnitine(7) [cytoplasm] + L-Carnitine [mitochondrion] + 4.52644 prot_Q9Z306 [cytoplasm] -> Heptadecenoylcarnitine(7) [mitochondrion] + L-Carnitine [cytoplasm]. HMR 2649 (reversible), encoded by Slc22a4.
- Heptadecenoylcarnitine(7) [mitochondrion] + L-Carnitine [cytoplasm] + 4.52644 prot_Q9Z306 [cytoplasm] -> Heptadecenoylcarnitine(7) [cytoplasm] + L-Carnitine [mitochondrion]. HMR 2649, encoded by Slc22a4.
- Heptadecenoylcarnitine(7) [cytoplasm] + L-Carnitine [mitochondrion] + 3.09369 prot_Q810T7 [cytoplasm] -> Heptadecenoylcarnitine(7) [mitochondrion] + L-Carnitine [cytoplasm]. HMR 2649 (reversible), encoded by Slc22a30.
- Heptadecenoylcarnitine(7) [mitochondrion] + L-Carnitine [cytoplasm] + 3.09369 prot_Q810T7 [cytoplasm] -> Heptadecenoylcarnitine(7) [cytoplasm] + L-Carnitine [mitochondrion]. HMR 2649, encoded by Slc22a30.
- Heptadecenoylcarnitine(7) [cytoplasm] + L-Carnitine [mitochondrion] + 13.5719 prot_Q8VDE6 [cytoplasm] -> Heptadecenoylcarnitine(7) [mitochondrion] + L-Carnitine [cytoplasm]. HMR 2649 (reversible), encoded by Slc22a26.
- Heptadecenoylcarnitine(7) [mitochondrion] + L-Carnitine [cytoplasm] + 13.5719 prot_Q8VDE6 [cytoplasm] -> Heptadecenoylcarnitine(7) [cytoplasm] + L-Carnitine [mitochondrion]. HMR 2649, encoded by Slc22a26.
- Heptadecenoylcarnitine(7) [cytoplasm] + L-Carnitine [mitochondrion] + 1.24268 prot_Q8BWE8 [cytoplasm] -> Heptadecenoylcarnitine(7) [mitochondrion] + L-Carnitine [cytoplasm]. HMR 2649 (reversible), encoded by Slc22a28.
- Heptadecenoylcarnitine(7) [mitochondrion] + L-Carnitine [cytoplasm] + 1.24268 prot_Q8BWE8 [cytoplasm] -> Heptadecenoylcarnitine(7) [cytoplasm] + L-Carnitine [mitochondrion]. HMR 2649, encoded by Slc22a28.
- Heptadecenoylcarnitine(7) [cytoplasm] + L-Carnitine [mitochondrion] + 3.94468 prot_Q76M72 [cytoplasm] -> Heptadecenoylcarnitine(7) [mitochondrion] + L-Carnitine [cytoplasm]. HMR 2649 (reversible), encoded by Slc22a27.
- Heptadecenoylcarnitine(7) [mitochondrion] + L-Carnitine [cytoplasm] + 3.94468 prot_Q76M72 [cytoplasm] -> Heptadecenoylcarnitine(7) [cytoplasm] + L-Carnitine [mitochondrion]. HMR 2649, encoded by Slc22a27.
- Heptadecenoylcarnitine(7) [cytoplasm] + L-Carnitine [mitochondrion] + 1.49338 prot_A0JNU1 [cytoplasm] -> Heptadecenoylcarnitine(7) [mitochondrion] + L-Carnitine [cytoplasm]. HMR 2649 (reversible), encoded by Slc22a29.
- Heptadecenoylcarnitine(7) [mitochondrion] + L-Carnitine [cytoplasm] + 1.49338 prot_A0JNU1 [cytoplasm] -> Heptadecenoylcarnitine(7) [cytoplasm] + L-Carnitine [mitochondrion]. HMR 2649, encoded by Slc22a29.
- Heptadecenoylcarnitine(7) [cytoplasm] + L-Carnitine [mitochondrion] + 25.5549 prot_A0A3B2WB35 [cytoplasm] -> Heptadecenoylcarnitine(7) [mitochondrion] + L-Carnitine [cytoplasm]. HMR 2649 (reversible), encoded by Slc22a1.
- Heptadecenoylcarnitine(7) [mitochondrion] + L-Carnitine [cytoplasm] + 25.5549 prot_A0A3B2WB35 [cytoplasm] -> Heptadecenoylcarnitine(7) [cytoplasm] + L-Carnitine [mitochondrion]. HMR 2649, encoded by Slc22a1.
- Heptadecenoylcarnitine(7) [cytoplasm] + L-Carnitine [mitochondrion] + 5.36892 prot_Q7TPW6 [cytoplasm] -> Heptadecenoylcarnitine(7) [mitochondrion] + L-Carnitine [cytoplasm]. HMR 2649 (reversible), encoded by Slc25a20.
- Heptadecenoylcarnitine(7) [mitochondrion] + L-Carnitine [cytoplasm] + 5.36892 prot_Q7TPW6 [cytoplasm] -> Heptadecenoylcarnitine(7) [cytoplasm] + L-Carnitine [mitochondrion]. HMR 2649, encoded by Slc25a20.
- Heptadecenoylcarnitine(7) [cytoplasm] + L-Carnitine [mitochondrion] + 0.415778 prot_Q8BL03 [cytoplasm] -> Heptadecenoylcarnitine(7) [mitochondrion] + L-Carnitine [cytoplasm]. HMR 2649 (reversible), encoded by Slc25a29.
- Heptadecenoylcarnitine(7) [mitochondrion] + L-Carnitine [cytoplasm] + 0.415778 prot_Q8BL03 [cytoplasm] -> Heptadecenoylcarnitine(7) [cytoplasm] + L-Carnitine [mitochondrion]. HMR 2649, encoded by Slc25a29.
- 10Z-Heptadecenoyl Coenzyme A [mitochondrion] + L-Carnitine [mitochondrion] + 0.195369 prot_H7BX88 [cytoplasm] -> Heptadecenoylcarnitine(7) [mitochondrion] + Coenzyme A [mitochondrion]. Carnitine O-Acetyltransferase, encoded by Crat.
- Heptadecenoylcarnitine(7) [mitochondrion] + Coenzyme A [mitochondrion] + 0.195369 prot_H7BX88 [cytoplasm] -> 10Z-Heptadecenoyl Coenzyme A [mitochondrion] + L-Carnitine [mitochondrion]. Carnitine O-Acetyltransferase (reversible), encoded by Crat.
- 10Z-Heptadecenoyl Coenzyme A [mitochondrion] + L-Carnitine [mitochondrion] + 0.0132414 prot_A2A8E7 [cytoplasm] -> Heptadecenoylcarnitine(7) [mitochondrion] + Coenzyme A [mitochondrion]. Carnitine O-Acetyltransferase, encoded by Cpt2.
- Heptadecenoylcarnitine(7) [mitochondrion] + Coenzyme A [mitochondrion] + 0.0132414 prot_A2A8E7 [cytoplasm] -> 10Z-Heptadecenoyl Coenzyme A [mitochondrion] + L-Carnitine [mitochondrion]. Carnitine O-Acetyltransferase (reversible), encoded by Cpt2.
- Heptadecenoylcarnitine(8) [cytoplasm] + L-Carnitine [mitochondrion] + 7.81775 prot_Q8VCA0 [cytoplasm] -> Heptadecenoylcarnitine(8) [mitochondrion] + L-Carnitine [cytoplasm]. HMR 2652 (reversible), encoded by Slc22a19.
- Heptadecenoylcarnitine(8) [mitochondrion] + L-Carnitine [cytoplasm] + 7.81775 prot_Q8VCA0 [cytoplasm] -> Heptadecenoylcarnitine(8) [cytoplasm] + L-Carnitine [mitochondrion]. HMR 2652, encoded by Slc22a19.
- Heptadecenoylcarnitine(8) [cytoplasm] + L-Carnitine [mitochondrion] + 4.52644 prot_Q9Z306 [cytoplasm] -> Heptadecenoylcarnitine(8) [mitochondrion] + L-Carnitine [cytoplasm]. HMR 2652 (reversible), encoded by Slc22a4.
- Heptadecenoylcarnitine(8) [mitochondrion] + L-Carnitine [cytoplasm] + 4.52644 prot_Q9Z306 [cytoplasm] -> Heptadecenoylcarnitine(8) [cytoplasm] + L-Carnitine [mitochondrion]. HMR 2652, encoded by Slc22a4.
- Heptadecenoylcarnitine(8) [cytoplasm] + L-Carnitine [mitochondrion] + 3.09369 prot_Q810T7 [cytoplasm] -> Heptadecenoylcarnitine(8) [mitochondrion] + L-Carnitine [cytoplasm]. HMR 2652 (reversible), encoded by Slc22a30.
- Heptadecenoylcarnitine(8) [mitochondrion] + L-Carnitine [cytoplasm] + 3.09369 prot_Q810T7 [cytoplasm] -> Heptadecenoylcarnitine(8) [cytoplasm] + L-Carnitine [mitochondrion]. HMR 2652, encoded by Slc22a30.
- Heptadecenoylcarnitine(8) [cytoplasm] + L-Carnitine [mitochondrion] + 13.5719 prot_Q8VDE6 [cytoplasm] -> Heptadecenoylcarnitine(8) [mitochondrion] + L-Carnitine [cytoplasm]. HMR 2652 (reversible), encoded by Slc22a26.
- Heptadecenoylcarnitine(8) [mitochondrion] + L-Carnitine [cytoplasm] + 13.5719 prot_Q8VDE6 [cytoplasm] -> Heptadecenoylcarnitine(8) [cytoplasm] + L-Carnitine [mitochondrion]. HMR 2652, encoded by Slc22a26.
- Heptadecenoylcarnitine(8) [cytoplasm] + L-Carnitine [mitochondrion] + 1.24268 prot_Q8BWE8 [cytoplasm] -> Heptadecenoylcarnitine(8) [mitochondrion] + L-Carnitine [cytoplasm]. HMR 2652 (reversible), encoded by Slc22a28.
- Heptadecenoylcarnitine(8) [mitochondrion] + L-Carnitine [cytoplasm] + 1.24268 prot_Q8BWE8 [cytoplasm] -> Heptadecenoylcarnitine(8) [cytoplasm] + L-Carnitine [mitochondrion]. HMR 2652, encoded by Slc22a28.
- Heptadecenoylcarnitine(8) [cytoplasm] + L-Carnitine [mitochondrion] + 3.94468 prot_Q76M72 [cytoplasm] -> Heptadecenoylcarnitine(8) [mitochondrion] + L-Carnitine [cytoplasm]. HMR 2652 (reversible), encoded by Slc22a27.
- Heptadecenoylcarnitine(8) [mitochondrion] + L-Carnitine [cytoplasm] + 3.94468 prot_Q76M72 [cytoplasm] -> Heptadecenoylcarnitine(8) [cytoplasm] + L-Carnitine [mitochondrion]. HMR 2652, encoded by Slc22a27.
- Heptadecenoylcarnitine(8) [cytoplasm] + L-Carnitine [mitochondrion] + 1.49338 prot_A0JNU1 [cytoplasm] -> Heptadecenoylcarnitine(8) [mitochondrion] + L-Carnitine [cytoplasm]. HMR 2652 (reversible), encoded by Slc22a29.
- Heptadecenoylcarnitine(8) [mitochondrion] + L-Carnitine [cytoplasm] + 1.49338 prot_A0JNU1 [cytoplasm] -> Heptadecenoylcarnitine(8) [cytoplasm] + L-Carnitine [mitochondrion]. HMR 2652, encoded by Slc22a29.
- Heptadecenoylcarnitine(8) [cytoplasm] + L-Carnitine [mitochondrion] + 25.5549 prot_A0A3B2WB35 [cytoplasm] -> Heptadecenoylcarnitine(8) [mitochondrion] + L-Carnitine [cytoplasm]. HMR 2652 (reversible), encoded by Slc22a1.
- Heptadecenoylcarnitine(8) [mitochondrion] + L-Carnitine [cytoplasm] + 25.5549 prot_A0A3B2WB35 [cytoplasm] -> Heptadecenoylcarnitine(8) [cytoplasm] + L-Carnitine [mitochondrion]. HMR 2652, encoded by Slc22a1.
- Heptadecenoylcarnitine(8) [cytoplasm] + L-Carnitine [mitochondrion] + 5.36892 prot_Q7TPW6 [cytoplasm] -> Heptadecenoylcarnitine(8) [mitochondrion] + L-Carnitine [cytoplasm]. HMR 2652 (reversible), encoded by Slc25a20.
- Heptadecenoylcarnitine(8) [mitochondrion] + L-Carnitine [cytoplasm] + 5.36892 prot_Q7TPW6 [cytoplasm] -> Heptadecenoylcarnitine(8) [cytoplasm] + L-Carnitine [mitochondrion]. HMR 2652, encoded by Slc25a20.
- Heptadecenoylcarnitine(8) [cytoplasm] + L-Carnitine [mitochondrion] + 0.415778 prot_Q8BL03 [cytoplasm] -> Heptadecenoylcarnitine(8) [mitochondrion] + L-Carnitine [cytoplasm]. HMR 2652 (reversible), encoded by Slc25a29.
- Heptadecenoylcarnitine(8) [mitochondrion] + L-Carnitine [cytoplasm] + 0.415778 prot_Q8BL03 [cytoplasm] -> Heptadecenoylcarnitine(8) [cytoplasm] + L-Carnitine [mitochondrion]. HMR 2652, encoded by Slc25a29.
- 9Z-Heptadecenoyl Coenzyme A [mitochondrion] + L-Carnitine [mitochondrion] + 0.195369 prot_H7BX88 [cytoplasm] -> Heptadecenoylcarnitine(8) [mitochondrion] + Coenzyme A [mitochondrion]. Carnitine O-Acetyltransferase, encoded by Crat.
- Heptadecenoylcarnitine(8) [mitochondrion] + Coenzyme A [mitochondrion] + 0.195369 prot_H7BX88 [cytoplasm] -> 9Z-Heptadecenoyl Coenzyme A [mitochondrion] + L-Carnitine [mitochondrion]. Carnitine O-Acetyltransferase (reversible), encoded by Crat.
- 9Z-Heptadecenoyl Coenzyme A [mitochondrion] + L-Carnitine [mitochondrion] + 0.0132414 prot_A2A8E7 [cytoplasm] -> Heptadecenoylcarnitine(8) [mitochondrion] + Coenzyme A [mitochondrion]. Carnitine O-Acetyltransferase, encoded by Cpt2.
- Heptadecenoylcarnitine(8) [mitochondrion] + Coenzyme A [mitochondrion] + 0.0132414 prot_A2A8E7 [cytoplasm] -> 9Z-Heptadecenoyl Coenzyme A [mitochondrion] + L-Carnitine [mitochondrion]. Carnitine O-Acetyltransferase (reversible), encoded by Cpt2.
- 13Z-Octadecenoyl Coenzyme A [mitochondrion] + L-Carnitine [mitochondrion] + 0.195369 prot_H7BX88 [cytoplasm] -> Coenzyme A [mitochondrion] + L-Oleoylcarnitine [mitochondrion]. Carnitine O-Acetyltransferase, encoded by Crat.
- Coenzyme A [mitochondrion] + L-Oleoylcarnitine [mitochondrion] + 0.195369 prot_H7BX88 [cytoplasm] -> 13Z-Octadecenoyl Coenzyme A [mitochondrion] + L-Carnitine [mitochondrion]. Carnitine O-Acetyltransferase (reversible), encoded by Crat.
- 13Z-Octadecenoyl Coenzyme A [mitochondrion] + L-Carnitine [mitochondrion] + 0.0132414 prot_A2A8E7 [cytoplasm] -> Coenzyme A [mitochondrion] + L-Oleoylcarnitine [mitochondrion]. Carnitine O-Acetyltransferase, encoded by Cpt2.
- Coenzyme A [mitochondrion] + L-Oleoylcarnitine [mitochondrion] + 0.0132414 prot_A2A8E7 [cytoplasm] -> 13Z-Octadecenoyl Coenzyme A [mitochondrion] + L-Carnitine [mitochondrion]. Carnitine O-Acetyltransferase (reversible), encoded by Cpt2.
- L-Carnitine [mitochondrion] + 7.81775 prot_Q8VCA0 [cytoplasm] + Octadecenoylcarnitine(7) [cytoplasm] -> L-Carnitine [cytoplasm] + Octadecenoylcarnitine(7) [mitochondrion]. HMR 2661 (reversible), encoded by Slc22a19.
- L-Carnitine [cytoplasm] + 7.81775 prot_Q8VCA0 [cytoplasm] + Octadecenoylcarnitine(7) [mitochondrion] -> L-Carnitine [mitochondrion] + Octadecenoylcarnitine(7) [cytoplasm]. HMR 2661, encoded by Slc22a19.
- L-Carnitine [mitochondrion] + 4.52644 prot_Q9Z306 [cytoplasm] + Octadecenoylcarnitine(7) [cytoplasm] -> L-Carnitine [cytoplasm] + Octadecenoylcarnitine(7) [mitochondrion]. HMR 2661 (reversible), encoded by Slc22a4.
- L-Carnitine [cytoplasm] + 4.52644 prot_Q9Z306 [cytoplasm] + Octadecenoylcarnitine(7) [mitochondrion] -> L-Carnitine [mitochondrion] + Octadecenoylcarnitine(7) [cytoplasm]. HMR 2661, encoded by Slc22a4.
- L-Carnitine [mitochondrion] + 3.09369 prot_Q810T7 [cytoplasm] + Octadecenoylcarnitine(7) [cytoplasm] -> L-Carnitine [cytoplasm] + Octadecenoylcarnitine(7) [mitochondrion]. HMR 2661 (reversible), encoded by Slc22a30.
- L-Carnitine [cytoplasm] + 3.09369 prot_Q810T7 [cytoplasm] + Octadecenoylcarnitine(7) [mitochondrion] -> L-Carnitine [mitochondrion] + Octadecenoylcarnitine(7) [cytoplasm]. HMR 2661, encoded by Slc22a30.
- L-Carnitine [mitochondrion] + 13.5719 prot_Q8VDE6 [cytoplasm] + Octadecenoylcarnitine(7) [cytoplasm] -> L-Carnitine [cytoplasm] + Octadecenoylcarnitine(7) [mitochondrion]. HMR 2661 (reversible), encoded by Slc22a26.
- L-Carnitine [cytoplasm] + 13.5719 prot_Q8VDE6 [cytoplasm] + Octadecenoylcarnitine(7) [mitochondrion] -> L-Carnitine [mitochondrion] + Octadecenoylcarnitine(7) [cytoplasm]. HMR 2661, encoded by Slc22a26.
- L-Carnitine [mitochondrion] + 1.24268 prot_Q8BWE8 [cytoplasm] + Octadecenoylcarnitine(7) [cytoplasm] -> L-Carnitine [cytoplasm] + Octadecenoylcarnitine(7) [mitochondrion]. HMR 2661 (reversible), encoded by Slc22a28.
- L-Carnitine [cytoplasm] + 1.24268 prot_Q8BWE8 [cytoplasm] + Octadecenoylcarnitine(7) [mitochondrion] -> L-Carnitine [mitochondrion] + Octadecenoylcarnitine(7) [cytoplasm]. HMR 2661, encoded by Slc22a28.
- L-Carnitine [mitochondrion] + 3.94468 prot_Q76M72 [cytoplasm] + Octadecenoylcarnitine(7) [cytoplasm] -> L-Carnitine [cytoplasm] + Octadecenoylcarnitine(7) [mitochondrion]. HMR 2661 (reversible), encoded by Slc22a27.
- L-Carnitine [cytoplasm] + 3.94468 prot_Q76M72 [cytoplasm] + Octadecenoylcarnitine(7) [mitochondrion] -> L-Carnitine [mitochondrion] + Octadecenoylcarnitine(7) [cytoplasm]. HMR 2661, encoded by Slc22a27.
- L-Carnitine [mitochondrion] + 1.49338 prot_A0JNU1 [cytoplasm] + Octadecenoylcarnitine(7) [cytoplasm] -> L-Carnitine [cytoplasm] + Octadecenoylcarnitine(7) [mitochondrion]. HMR 2661 (reversible), encoded by Slc22a29.
- L-Carnitine [cytoplasm] + 1.49338 prot_A0JNU1 [cytoplasm] + Octadecenoylcarnitine(7) [mitochondrion] -> L-Carnitine [mitochondrion] + Octadecenoylcarnitine(7) [cytoplasm]. HMR 2661, encoded by Slc22a29.
- L-Carnitine [mitochondrion] + 25.5549 prot_A0A3B2WB35 [cytoplasm] + Octadecenoylcarnitine(7) [cytoplasm] -> L-Carnitine [cytoplasm] + Octadecenoylcarnitine(7) [mitochondrion]. HMR 2661 (reversible), encoded by Slc22a1.
- L-Carnitine [cytoplasm] + 25.5549 prot_A0A3B2WB35 [cytoplasm] + Octadecenoylcarnitine(7) [mitochondrion] -> L-Carnitine [mitochondrion] + Octadecenoylcarnitine(7) [cytoplasm]. HMR 2661, encoded by Slc22a1.
- L-Carnitine [mitochondrion] + 5.36892 prot_Q7TPW6 [cytoplasm] + Octadecenoylcarnitine(7) [cytoplasm] -> L-Carnitine [cytoplasm] + Octadecenoylcarnitine(7) [mitochondrion]. HMR 2661 (reversible), encoded by Slc25a20.
- L-Carnitine [cytoplasm] + 5.36892 prot_Q7TPW6 [cytoplasm] + Octadecenoylcarnitine(7) [mitochondrion] -> L-Carnitine [mitochondrion] + Octadecenoylcarnitine(7) [cytoplasm]. HMR 2661, encoded by Slc25a20.
- L-Carnitine [mitochondrion] + 0.415778 prot_Q8BL03 [cytoplasm] + Octadecenoylcarnitine(7) [cytoplasm] -> L-Carnitine [cytoplasm] + Octadecenoylcarnitine(7) [mitochondrion]. HMR 2661 (reversible), encoded by Slc25a29.

Subsystem: Transport, mitochondrial